Plant polysaccharide degradation in Anaerococcus hydrogenalis DSM 7454
Subsystem of AGORA2 Anaerococcus hydrogenalis DSM 7454, a genome-scale metabolic model of Anaerococcus hydrogenalis DSM 7454, version 2.01. It holds 3 reactions and 1 gene.

reaction | equation | compartment | EC | gene rule | PMID
RAFH: raffinose hydrolyzing enzyme | H2O + Raffinose → D-Fructose + Melibiose | cytosol | 3.2.1.26 | 561177.4.peg.1373 | -
GALS3: a-galactosidase (melibiose) | H2O + Melibiose → D-Galactose + D-glucose | cytosol | 3.2.1.22 | - | -
SUCR: sucrose hydrolyzing enzyme | H2O + Sucrose → D-Fructose + D-glucose | cytosol | 3.2.1.26 | - | -